One subsystem of Flavobacterium_sp._MED217_SEED_model (yw595/SEED), a genome-scale metabolic model of Leeuwenhoekiella blandensis MED217: 7 reactions and 6 genes.
The model file names no subsystems; reactions are grouped by the subsystem or pathway that their identifiers have in BiGG, VMH, KEGG or MetaCyc, so a group may be only a fragment of its pathway.

1. Thiamin hydrolase, EC 3.5.99.2
   H2O + Thiamin ⇌ H+ + Toxopyrimidine + 4-Methyl-5--2-hydroxyethyl-thiazole  (cytosol)
   Genes: peg.2086

2. ATP:4-amino-5-hydroxymethyl-2-methylpyrimidine 5-phosphotransferase, EC 2.7.1.49
   ATP + Toxopyrimidine ⇌ ADP + 4-Amino-5-phosphomethyl-2-methylpyrimidine  (cytosol)
   Genes: peg.2087

3. ATP:4-amino-2-methyl-5-phosphomethylpyrimidine phosphotransferase, EC 2.7.4.7
   ATP + 4-Amino-5-phosphomethyl-2-methylpyrimidine ⇌ ADP + 4-Amino-2-methyl-5-diphosphomethylpyrimidine  (cytosol)
   Genes: peg.2087

4. 2-Methyl-4-amino-5-hydroxymethylpyrimidine-diphosphate:4-methyl-5-, EC 2.5.1.3
   H+ + 4-Methyl-5--2-phosphoethyl-thiazole + 4-Amino-2-methyl-5-diphosphomethylpyrimidine ⇌ PPi + Thiamine phosphate  (cytosol)
   Genes: peg.2088

5. ATP:thiamin-phosphate phosphotransferase, EC 2.7.4.16
   ATP + Thiamine phosphate ⇌ ADP + TPP  (cytosol)
   Genes: peg.1089

6. ATP:4-methyl-5-(2-hydroxyethyl)-thiazole 2-phosphotransferase, EC 2.7.1.50
   ATP + 4-Methyl-5--2-hydroxyethyl-thiazole ⇌ ADP + 4-Methyl-5--2-phosphoethyl-thiazole  (cytosol)
   Genes: peg.2089

7. 1-Deoxy-D-xylulose-5-phosphate pyruvate-lyase (carboxylating), EC 2.2.1.7
   Pyruvate + H+ + Glyceraldehyde3-phosphate → CO2 + 1-deoxy-D-xylulose5-phosphate  (cytosol)
   Genes: peg.1031

Genes: peg.2086, peg.1031, peg.1089, peg.2088, peg.2089, peg.2087

Subsystem: Thiamine metabolism